EMBL GEMs Culturomica massiliensis Marseille P2698: Pyruvate metabolism
Organism: Culturomica massiliensis Marseille P2698
5 reactions and 6 genes.
The model file names no subsystems; reactions are grouped by the subsystem or pathway that their identifiers have in BiGG, VMH, KEGG or MetaCyc, so a group may be only a fragment of its pathway.

1. Acetate kinase, EC 2.7.2.15
   Acetate + ATP ⇌ Acetyl phosphate + ADP  (cytosol)
   Genes: WP_021988751.1

2. Phosphotransacetylase, EC 2.3.1.8
   Acetyl-CoA + Phosphate ⇌ Acetyl phosphate + CoA  (cytosol)
   Genes: WP_021988750.1 or WP_021988769.1

3. Alcohol dehydrogenase (ethanol), EC 1.1.1.71
   Ethanol + NAD+ ⇌ Acetaldehyde + H+ + NADH  (cytosol)
   Genes: WP_068690843.1

4. Aldose reductase (acetol)
   Acetol + H+ + NADPH → (S)-Propane-1,2-diol + NADP+  (cytosol)

5. Oxaloacetate decarboxylase, EC 4.1.1.3
   H+ + Oxaloacetate → CO2 + Pyruvate  (cytosol)
   Genes: WP_021987474.1 or (WP_021987474.1 and WP_068692051.1)